Redox Metabolism in an organism or community that the file does not name
Subsystem of The modle of strain K12 (y1zh2/the-GEM-of-Kosakonia), a genome-scale metabolic model of an organism or community that the file does not name. It holds 3 reactions and 3 genes.
The model file names no subsystems; reactions are grouped by the subsystem or pathway that their identifiers have in BiGG, VMH, KEGG or MetaCyc, so a group may be only a fragment of its pathway.

reaction | equation | compartment | EC | gene rule | PMID
Aldehyde dehydrogenase  formaldehyde  NAD | Formaldehyde + H2O + NAD+ -> Formate + 2 H+ + NADH | cytosol | 1.2.1.46 | orf00048 or orf02909 | -
CMCBTFU | Iron(III) chelated carboxymycobactin T (R=8 carbon, final carbon is carboxyl group) -> Carboxymycobactin T (R=8 carbon, final carbon is carboxyl group) + Iron (Fe3+) + H+ | cytosol | - | orf01017 | -
CMCBTFL | Carboxymycobactin T (R=8 carbon, final carbon is carboxyl group) [cytosol] + Iron (Fe3+) [extracellular space] -> 铁(III)羧霉菌素B [cytosol] | several | - | orf01017 | -